Porphyrin and chlorophyll metabolism in Hoylesella saccharolytica F0055
Subsystem of 1127699.140 (emmamglass/ProbioticsAndWomensHealth), a genome-scale metabolic model of Hoylesella saccharolytica F0055. It holds 20 reactions and 21 genes.
The model file names no subsystems; reactions are grouped by the subsystem or pathway that their identifiers have in BiGG, VMH, KEGG or MetaCyc, so a group may be only a fragment of its pathway.
The model names genes by KEGG entries, such as ial:IALB_0540. These are probably homologs, not this organism's own genes.

1. Hydroxymethylbilane hydro-lyase(cyclizing) (rxn31104_c), EC 4.2.1.75
   Hydroxymethylbilane <=> UroporphyrinogenIII + H2O  (cytosol)
   Genes: ial:IALB_0540 or peo:AS203_12155

2. CobT (rxn38087_c), EC 2.4.2.21
   Dimethylbenzimidazole + Nicotinate ribonucleotide <=> Niacin + alpha-Ribazole 5'-phosphate + H+  (cytosol)
   Genes: peo:AS203_09545 or bpl:BURPS1106A_1037 or haxi:HAALTHF_42550n

3. alpha-ribazole 5-phosphate phosphatase (rxn03150_c), EC 3.1.3.73
   H2O + alpha-Ribazole 5'-phosphate => alpha-Ribazole + Phosphate  (cytosol)
   Genes: peo:AS203_09535

4. Cobs (rxn19322_c), EC 2.7.8.26
   alpha-Ribazole + Adenosylcobinamide-GDP <=> Calomide + H+ + GMP  (cytosol)
   Genes: peo:AS203_09540

5. Atp:Cob(I)Alamin Co-Beta-Adenosyltransferase (rxn08194_c), EC 2.5.1.17
   Cbl + ATP <=> Calomide + Triphosphate  (cytosol)
   Genes: bcel:BcellWH2_03373

6. ATP:cobinamide Cobeta-adenosyltransferase (rxn05029_c), EC 2.5.1.17
   Cobinamide + ATP <=> Adenosyl cobinamide + Triphosphate  (cytosol)
   Genes: bcel:BcellWH2_03373

7. ATP:cob(I)yrinic acid-a,c-diamide Cobeta-adenosyltransferase (rxn03535_c), EC 2.5.1.17
   Cob(I)yrinate diamide + ATP <=> Adenosyl cobyrinate diamide + Triphosphate  (cytosol)
   Genes: bcel:BcellWH2_03373

8. rxn04413 (rxn04413_c), EC 2.7.1.156
   GTP + Adenosyl cobinamide <=> Adenosyl cobinamide phosphate + GDP + H+  (cytosol)
   Genes: peo:AS203_09550

9. Adenosyl cobinamide phosphate guanyltransferase (rxn03537_c), EC 2.7.7.62
   GTP + Adenosyl cobinamide phosphate <=> Adenosylcobinamide-GDP + PPi  (cytosol)
   Genes: peo:AS203_09550

10. Adenosyl cobinamide kinase (rxn03536_c), EC 2.7.1.156
   Adenosyl cobinamide + ATP <=> Adenosyl cobinamide phosphate + ADP + H+  (cytosol)
   Genes: peo:AS203_09550

11. Ferroxidase, Iron Ii:Oxygen Oxidoreductase (rxn31826_c), EC 1.16.3.1
   4 Fe2+ + O2 + 4 H+ <=> 4 fe3 + 2 H2O  (cytosol)
   Genes: psh:Psest_3252 or saci:Sinac_7157

12. S-Adenosyl-L-methionine:precorrin-3B C17-methyltransferase (rxn03513_c), EC 2.1.1.131
   Precorrin 3B + S-Adenosyl-L-methionine <=> Precorrin 4 + S-Adenosyl-homocysteine + 2 H+  (cytosol)
   Genes: ful:C4N20_15045

13. precorrin-3B C17-methyltransferase (rxn04047_c), EC 2.1.1.131
   Cobalt-precorrin 3 + S-Adenosyl-L-methionine <=> Cobalt-precorrin 4 + S-Adenosyl-homocysteine + H+  (cytosol)
   Genes: ful:C4N20_15045

14. S-Adenosyl-L-Methionine:Cobalt-Precorrin-5B (C1)-Methyltransferase (rxn07587_c), EC 2.1.1.195
   Cobalt-precorrin 5B + S-Adenosyl-L-methionine <=> Cobalt-precorrin 6 + S-Adenosyl-homocysteine + H+  (cytosol)
   Genes: pth:PTH_0951 or fpr:FP2_02770 or fpa:FPR_29210

15. Anaerobic Cobalt Chelatase (rxn37661_c), EC 4.99.1.3
   Co2+ + Sirohydrochlorin <=> Cobalt-precorrin 2 + 2 H+  (cytosol)
   Genes: kal:KALB_1452

16. chlorophyllide-a:NADP+ oxidoreductase (rxn04705_c), EC 1.3.1.75
   Divinylprotochlorophyllide + NADPH + H+ <=> Protochlorophyllide + NADP  (cytosol)
   Genes: paa:Paes_1217

17. 4VCR (rxn28310_c), EC 1.3.1.75
   Chlorophyllide + NADP <=> Divinyl chlorophyllide a + NADPH + H+  (cytosol)
   Genes: paa:Paes_1217

18. Coproporphyrinogen-Iii:S-Adenosyl-L-Methionine Oxidoreductase(Decarboxylating) (rxn32318_c), EC 1.3.98.3, 1.3.99.22
   CoproporphyrinogenIII + 2 S-Adenosyl-L-methionine <=> 2 5'-Deoxyadenosine + 2 CO2 + 2 L-Methionine + ProtoporphyrinogenIX  (cytosol)
   Genes: pbt:ING2E5B_1332

19. Protoporphyrinogen Oxidase (Ppox) (rxn31241_c), EC 1.3.3.4
   2 ProtoporphyrinogenIX + 3 O2 <=> 2 Protoporphyrin + 6 H2O  (cytosol)
   Genes: bhl:Bache_2771

20. Magnesium-protoporphyrin IX chelatase (rxn38539_c), EC 6.6.1.1
   Mg + H2O + ATP + Protoporphyrin <=> Mg-protoporphyrin IX + ADP + Phosphate + 3 H+  (cytosol)
   Genes: mka:MK0192 or ter:Tery_4967

Genes: ial:IALB_0540, peo:AS203_12155, peo:AS203_09540, peo:AS203_09545, bpl:BURPS1106A_1037, haxi:HAALTHF_42550n, psh:Psest_3252, saci:Sinac_7157, bhl:Bache_2771, peo:AS203_09535, ful:C4N20_15045, mka:MK0192, ter:Tery_4967, kal:KALB_1452, pth:PTH_0951, fpr:FP2_02770, fpa:FPR_29210, bcel:BcellWH2_03373, paa:Paes_1217, peo:AS203_09550, pbt:ING2E5B_1332